One subsystem of Bifidobacterium adolescentis ATCC 15703 (Lishijiagg/GEM_for_AI_training), a genome-scale metabolic model of Bifidobacterium adolescentis ATCC 15703: 19 reactions and 19 genes.
The model file names no subsystems; reactions are grouped by the subsystem or pathway that their identifiers have in BiGG, VMH, KEGG or MetaCyc, so a group may be only a fragment of its pathway.

1. Acetylornithine transaminase, EC 2.6.1.11
   N(2)-acetyl-L-ornithine + 2-Oxoglutarate ⇌ 2-acetamido-5-oxopentanoate + L-glutamate  (cytosol)
   Genes: 367928.6.1001_7.peg

2. N-acetyl-g-glutamyl-phosphate reductase, EC 1.2.1.38
   2-acetamido-5-oxopentanoate + Nicotinamide adenine dinucleotide phosphate + Hydrogenphosphate ⇌ N-acetyl-L-gamma-glutamyl phosphate(3-) + Proton + Nicotinamide adenine dinucleotide phosphate - reduced  (cytosol)
   Genes: 367928.6.999_5.peg

3. N-acetylglutamate synthase, EC 2.3.1.1
   Acetyl-CoA + L-glutamate → N-acetyl-L-glutamate(2-) + Coenzyme A + Proton  (cytosol)
   Genes: 367928.6.1000_19.peg

4. Acetylglutamate kinase, EC 2.7.2.8
   N-acetyl-L-glutamate(2-) + ATP-energy → N-acetyl-L-gamma-glutamyl phosphate(3-) + ADP  (cytosol)
   Genes: 367928.6.1000_19.peg

5. Glutamate 5-kinase, EC 2.7.2.11
   ATP-energy + L-glutamate → ADP + L-Glutamate 5-phosphate  (cytosol)
   Genes: 367928.6.262.peg

6. Glutamate-5-semialdehyde dehydrogenase, reversible
   L-Glutamate 5-phosphate + Proton + Nicotinamide adenine dinucleotide phosphate - reduced ⇌ L-Glutamate 5-semialdehyde + Nicotinamide adenine dinucleotide phosphate + Hydrogenphosphate  (cytosol)
   Genes: 367928.6.974.peg

7. L-Glutamate 5-Semialdehyde Dehydratase (Spontaneous)
   L-Glutamate 5-semialdehyde → 1-Pyrroline-5-carboxylate + Proton + Water  (cytosol)

8. L-ProlineNADP+ 5-oxidoreductase
   Nicotinamide adenine dinucleotide phosphate + L-proline ⇌ 1-Pyrroline-5-carboxylate + 2 Proton + Nicotinamide adenine dinucleotide phosphate - reduced  (cytosol)
   Genes: 367928.17.peg.652

9. Carbamoyl-Phosphate Synthase (Glutamine-Hydrolysing), EC 6.3.5.5
   2 ATP-energy + L-glutamine + Water + Bicarbonate → 2 ADP + Carbamoyl phosphate + L-glutamate + 2 Proton + Hydrogenphosphate  (cytosol)
   Genes: 367928.6.579_4.peg or 367928.6.580_1.peg

10. Ornithine carbamoyltransferase, EC 2.1.3.3
   Carbamoyl phosphate + L-Ornithine ⇌ L-citrulline + Proton + Hydrogenphosphate  (cytosol)
   Genes: 367928.6.997_21.peg

11. Argininosuccinate Synthase, EC 6.3.4.5
   L-aspartate + ATP-energy + L-citrulline → AMP + N(omega)-(L-Arginino)succinate + Proton + Diphosphate  (cytosol)
   Genes: 367928.6.995_23.peg

12. Argininosuccinate Lyase, EC 4.3.2.1
   N(omega)-(L-Arginino)succinate ⇌ L-arginine + Fumarate  (cytosol)
   Genes: 367928.6.602_25.peg or 367928.6.993_26.peg

13. N-acetylornithine carbamoyltransferase
   N(2)-acetyl-L-ornithine + Carbamoyl phosphate → Hydrogenphosphate + N-Acetyl-L-citrulline + Proton  (cytosol)
   Genes: 367928.17.peg.995

14. L-Erythro-4-Hydroxyglutamate:2-Oxoglutarate Aminotransferase, EC 2.6.1.23
   2-Oxoglutarate + Erythro-4-hydroxy-L-glutamate(1-) → 4-hydroxy-2-oxoglutarate(2-) + L-glutamate  (cytosol)
   Genes: 367928.17.peg.216 or 367928.17.peg.682 or 367928.17.peg.266 or 367928.17.peg.893 or 367928.17.peg.289

15. L-ProlineNAD+ 5-Oxidoreductase, EC 1.5.1.2, 1.5.99.8
   Nicotinamide adenine dinucleotide + L-proline → 1-Pyrroline-5-carboxylate + 2 Proton + Nicotinamide adenine dinucleotide - reduced  (cytosol)
   Genes: 367928.17.peg.652

16. Adenosylmethionine decarboxylase
   S-Adenosyl-L-methionine + Proton ⇌ S-Adenosylmethioninamine + Carbon dioxide  (cytosol)

17. Spermidine Synthase, EC 2.5.1.16
   S-Adenosylmethioninamine + Putrescine → 5-Methylthioadenosine + Proton + Spermidine  (cytosol)

18. Methylthioadenosine nucleosidase, EC 3.2.2.16, 3.2.2.9
   5-Methylthioadenosine + Water → 5-Methylthio-D-ribose + Adenine  (cytosol)
   Genes: 367928.17.peg.298 and 367928.17.peg.298

19. Ornithine Decarboxylase, EC 4.1.1.17
   Proton + L-Ornithine → Carbon dioxide + Putrescine  (cytosol)

Genes: 367928.6.995_23.peg, 367928.6.1000_19.peg, 367928.6.1001_7.peg, 367928.6.999_5.peg, 367928.6.974.peg, 367928.6.262.peg, 367928.6.997_21.peg, 367928.6.579_4.peg, 367928.6.580_1.peg, 367928.17.peg.216, 367928.17.peg.682, 367928.17.peg.266, 367928.17.peg.893, 367928.17.peg.289, 367928.17.peg.652, 367928.6.602_25.peg, 367928.6.993_26.peg, 367928.17.peg.298, 367928.17.peg.995

Subsystem: Arginine and proline metabolism